# Cardiolipin Biosynthesis CL(i-12:0/i-17:0/i-18:0/25:0) (PW474522)

Organism: Homo sapiens
Category: Metabolic

## Description
Cardiolipin (CL) is an important component of the inner mitochondrial membrane where it constitutes about 20% of the total lipid composition. It is essential for the optimal function of numerous enzymes that are involved in mitochondrial energy metabolism (Wikipedia). Cardiolipin biosynthesis occurs mainly in the mitochondria, but there also exists an alternative synthesis route for CDP-diacylglycerol that takes place in the endoplasmic reticulum. This second route may supplement this pathway. All membrane-localized enzymes are coloured dark green in the image. First, dihydroxyacetone phosphate (or glycerone phosphate) from glycolysis is used by the cytosolic enzyme glycerol-3-phosphate dehydrogenase [NAD(+)] to synthesize sn-glycerol 3-phosphate. Second, the mitochondrial outer membrane enzyme glycerol-3-phosphate acyltransferase esterifies an acyl-group to the sn-1 position of sn-glycerol 3-phosphate to form 1-acyl-sn-glycerol 3-phosphate (lysophosphatidic acid or LPA). Third, the enzyme 1-acyl-sn-glycerol-3-phosphate acyltransferase converts LPA into phosphatidic acid (PA or 1,2-diacyl-sn-glycerol 3-phosphate) by esterifying an acyl-group to the sn-2 position of the glycerol backbone. PA is then transferred to the inner mitochondrial membrane to continue cardiolipin synthesis. Fourth, magnesium-dependent phosphatidate cytidylyltransferase catalyzes the conversion of PA into CDP-diacylglycerol. Fifth, CDP-diacylglycerol--glycerol-3-phosphate 3-phosphatidyltransferase synthesizes phosphatidylglycerophosphate (PGP). Sixth, phosphatidylglycerophosphatase and protein-tyrosine phosphatase dephosphorylates PGP to form phosphatidylglycerol (PG). Last, cardiolipin synthase catalyzes the synthesis of cardiolipin by transferring a phosphatidyl group from a second CDP-diacylglycerol to PG. It requires a divalent metal cation cofactor.

## Reactions among these elements
1. Dihydroxyacetone phosphate + NADH => Glycerol 3-phosphate + NAD; catalysed by Glycerol-3-phosphate dehydrogenase [NAD(+)], cytoplasmic (GPD1)
2. Isododecanoyl-CoA + Glycerol 3-phosphate => Coenzyme A + LysoPA(i-12:0/0:0); catalysed by Glycerol-3-phosphate acyltransferase (GPAM)
3. LysoPA(i-12:0/0:0) + Isoheptadecanoyl-CoA => PA(i-12:0/i-17:0) + Coenzyme A; catalysed by 1-Acyl-sn-glycerol-3-phosphate acyltransferase epsilon (AGPAT5)
4. Cytidine triphosphate + PA(i-12:0/i-17:0) => Pyrophosphate + CDP-DG(i-12:0/i-17:0); catalysed by Phosphatidate cytidylyltransferase 2 (CDS2)
5. CDP-DG(i-12:0/i-17:0) + Glycerol 3-phosphate => PGP(i-12:0/i-17:0) + Cytidine monophosphate; catalysed by CDP-diacylglycerol--glycerol-3-phosphate 3-phosphatidyltransferase, mitochondrial (PGS1)

## Proteins
Glycerol-3-phosphate dehydrogenase [NAD(+)], cytoplasmic (GPD1, P21695); 1-Acyl-sn-glycerol-3-phosphate acyltransferase epsilon (AGPAT5, Q9NUQ2); Phosphatidate cytidylyltransferase 2 (CDS2, O95674); CDP-diacylglycerol--glycerol-3-phosphate 3-phosphatidyltransferase, mitochondrial (PGS1, Q32NB8); Phosphatidylglycerophosphatase and protein-tyrosine phosphatase 1 (PTPMT1, Q8WUK0); Cardiolipin synthase (CRLS1, Q9UJA2); Glycerol-3-phosphate acyltransferase

## Genes in the diagram
GPAM

## Metabolites
CDP-DG(i-12:0/i-17:0); Coenzyme A; Cytidine monophosphate; Cytidine triphosphate; Dihydroxyacetone phosphate; Glycerol 3-phosphate; Hydrogen Ion; Isododecanoyl-CoA; Isoheptadecanoyl-CoA; LysoPA(i-12:0/0:0); NAD; NADH; PA(i-12:0/i-17:0); PG(16:0/16:0); PGP(i-12:0/i-17:0); Phosphate; Pyrophosphate; Water

## References
PMID 16678169, PMID 21173190, PMID 22409430, PMID 18238778, PMID 16460752